Metabolic pathways - Hemitrygon akajei (red stingray) (part 10 of 11)
KEGG pathway haka01100
Organism: Hemitrygon akajei (red stingray) (Eukaryotes > Animals > other Vertebrates > Cartilaginous fishes)
Projected from a reference pathway through KEGG orthologs, so not all of it need apply to this organism.

Further reactions:
  Ethanol <=> Acetaldehyde. Ethanol + NAD+ <=> Acetaldehyde + NADH + H+ (R00754, EC 1.1.1.1). Catalysed by S-(hydroxymethyl)glutathione dehydrogenase / alcohol dehydrogenase: 140726267.
  P1,P4-Bis(5'-uridyl) tetraphosphate <=> UTP. P1,P4-Bis(5'-uridyl) tetraphosphate + H2O <=> UTP + UMP (R00969, EC 3.6.1.17). Catalysed by bis(5'-nucleosidyl)-tetraphosphatase: nudt2.
  Dolichyl phosphate D-mannose <=> GDP-mannose + Dolichyl phosphate. GDP-mannose + Dolichyl phosphate <=> GDP + Dolichyl phosphate D-mannose (R01009, EC 2.4.1.83). Catalysed by dolichol phosphate-mannose biosynthesis regulatory protein: dpm2.
  D-Ribose <=> D-Ribose 5-phosphate. ATP + D-Ribose <=> ADP + D-Ribose 5-phosphate (R01051, EC 2.7.1.15). Catalysed by ribokinase: rbks (140733133).
  ADP-ribose <=> D-Ribose 5-phosphate. ADP-ribose + H2O <=> AMP + D-Ribose 5-phosphate (R01054, EC 3.6.1.13, 3.6.1.53). Catalysed by manganese-dependent ADP-ribose/CDP-alcohol diphosphatase: adprm (140714561); ADP-ribose diphosphatase / 8-oxo-dGDP phosphatase / ADP-D-ribose pyrophosphorylase: nudt5 (140738768).
  Histamine <=> L-Histidine. L-Histidine <=> Histamine + CO2 (R01167, EC 4.1.1.22). Catalysed by histidine decarboxylase: hdc (140718713).
  P1,P4-Bis(5'-guanosyl) tetraphosphate <=> GTP. P1,P4-Bis(5'-guanosyl) tetraphosphate + H2O <=> GTP + GMP (R01232, EC 3.6.1.17). Catalysed by bis(5'-nucleosidyl)-tetraphosphatase: nudt2.
  2-Oxosuccinamate <=> Oxaloacetate. 2-Oxosuccinamate + H2O <=> Oxaloacetate + Ammonia (R00348, EC 3.5.1.3). Catalysed by omega-amidase: nit2.
  Acyl-[acyl-carrier protein] <=> trans-2,3-Dehydroacyl-[acyl-carrier protein]. Acyl-[acyl-carrier protein] + NADP+ <=> trans-2,3-Dehydroacyl-[acyl-carrier protein] + NADPH + H+ (R01404, EC 1.3.1.-). Catalysed by fatty acid synthase, animal type: fasn; mitochondrial enoyl-[acyl-carrier protein] reductase / trans-2-enoyl-CoA reductase: mecr.
  D-Xylose <=> D-Xylonolactone. D-Xylose + NADP+ <=> D-Xylonolactone + NADPH + H+ (R01430, EC 1.1.1.179). Catalysed by dihydrodiol dehydrogenase / D-xylose 1-dehydrogenase (NADP): 140719243.
  D-Xylose <=> Xylitol. Xylitol + NADP+ <=> D-Xylose + NADPH + H+ (R01431, EC 1.1.1.21). Catalysed by aldehyde reductase: 140734664.
  Cob(I)alamin <=> Cobamide coenzyme. ATP + Cob(I)alamin <=> Triphosphate + Cobamide coenzyme (R01492, EC 2.5.1.17). Catalysed by cob(I)alamin adenosyltransferase: mmab.
  Deoxycytidine <=> dCMP. dCMP + H2O <=> Deoxycytidine + Orthophosphate (R01664, EC 3.1.3.5, 3.1.3.89). Catalysed by 5'-nucleotidase: 140729559, 140733538, 140735330; 5'-deoxynucleotidase: hddc2.
  Deoxycytidine <=> dCMP. ATP + Deoxycytidine <=> ADP + dCMP (R01666, EC 2.7.1.74). Catalysed by deoxycitidine/deoxyadenosine/deoxyguanosine kinase: 140735135.
  Butanoic acid <=> Butanoyl-CoA. ATP + Butanoic acid + CoA <=> AMP + Diphosphate + Butanoyl-CoA (R01176, EC 6.2.1.2). Catalysed by medium-chain acyl-CoA synthetase: acsm3 (140735334).
  Pyridoxal <=> Pyridoxamine. Pyridoxamine + H2O + Oxygen <=> Pyridoxal + Ammonia + Hydrogen peroxide (R01710, EC 1.4.3.5). Catalysed by pyridoxamine 5'-phosphate oxidase: pnpo.
  Pyridoxal <=> Pyridoxine. Pyridoxine + Oxygen <=> Pyridoxal + Hydrogen peroxide (R01711, EC 1.4.3.5). Catalysed by pyridoxamine 5'-phosphate oxidase: pnpo.
  (R)-S-Lactoylglutathione <=> (R)-Lactate. (R)-S-Lactoylglutathione + H2O <=> Glutathione + (R)-Lactate (R01736, EC 3.1.2.6). Catalysed by hydroxyacylglutathione hydrolase: hagh (140735533).
  D-Sorbitol <=> alpha-D-Glucose. D-Sorbitol + NADP+ <=> alpha-D-Glucose + NADPH + H+ (R01787, EC 1.1.1.21). Catalysed by aldehyde reductase: 140734664.
  Sedoheptulose <=> Sedoheptulose 7-phosphate. ATP + Sedoheptulose <=> ADP + Sedoheptulose 7-phosphate (R01844, EC 2.7.1.14). Catalysed by sedoheptulokinase: shpk (140731575).
  D-Glucosamine <=> D-Glucosamine 6-phosphate. ATP + D-Glucosamine <=> ADP + D-Glucosamine 6-phosphate (R01961, EC 2.7.1.1). Catalysed by hexokinase: hk1, 140715250, hk2.
  Imidazole-4-acetaldehyde <=> Imidazole-4-acetate. Imidazole-4-acetaldehyde + NAD+ + H2O <=> Imidazole-4-acetate + NADH + H+ (R04065, EC 1.2.1.3). Catalysed by aldehyde dehydrogenase (NAD+): 140731621; aldehyde dehydrogenase family 9 member A1: 140737235; aldehyde dehydrogenase family 7 member A1: aldh7a1.
  N-Methylhistamine <=> Methylimidazole acetaldehyde. N-Methylhistamine + H2O + Oxygen <=> Methylimidazole acetaldehyde + Ammonia + Hydrogen peroxide (R04674, EC 1.4.3.4). Catalysed by monoamine oxidase: maoa, 140734072.
  5alpha-Pregnane-3,20-dione <=> Progesterone. 5alpha-Pregnane-3,20-dione + NADP+ <=> Progesterone + NADPH + H+ (R02208, EC 1.3.1.22). Catalysed by 3-oxo-5-alpha-steroid 4-dehydrogenase 1: srd5a1; 3-oxo-5-alpha-steroid 4-dehydrogenase 3 / polyprenol reductase: srd5a3.
  Prostaglandin H2 <=> Prostaglandin G2. Prostaglandin H2 + Acceptor + H2O <=> Prostaglandin G2 + Reduced acceptor (R00073, EC 1.14.99.1). Catalysed by prostaglandin-endoperoxide synthase 1: 140731143; prostaglandin-endoperoxide synthase 2: 140737091.
  Prostaglandin G2 <=> Arachidonate. Arachidonate + 2 Oxygen <=> Prostaglandin G2 (R01590, EC 1.14.99.1). Catalysed by prostaglandin-endoperoxide synthase 1: 140731143; prostaglandin-endoperoxide synthase 2: 140737091.
  Arachidonate <=> Phosphatidylcholine. Phosphatidylcholine + H2O <=> 1-Acyl-sn-glycero-3-phosphocholine + Arachidonate (R01317, EC 3.1.1.4). Catalysed by secretory phospholipase A2: 140738248; phospholipase B1, membrane-associated: plb1; cytosolic phospholipase A2: 140737090; calcium-independent phospholipase A2: pla2g6.
  12(S)-HPETE <=> Hepoxilin A3 (R07039, EC 5.4.4.7). Catalysed by hydroperoxy icosatetraenoate dehydratase/isomerase: 140729366.
  12(S)-HPETE <=> Hepoxilin B3 (R07040, EC 5.4.4.7). Catalysed by hydroperoxy icosatetraenoate dehydratase/isomerase: 140729366.
  Arachidonate <=> 14,15-EET. Arachidonate + Oxygen + NADPH + H+ <=> 14,15-EET + NADP+ + H2O (R07048, EC 1.14.14.1). Catalysed by cytochrome P450 family 2 subfamily J: 140736994.
  Arachidonate <=> 11,12-EET. Arachidonate + Oxygen + NADPH + H+ <=> 11,12-EET + NADP+ + H2O (R07050, EC 1.14.14.1). Catalysed by cytochrome P450 family 2 subfamily J: 140736994.
  Arachidonate <=> 8,9-EET. Arachidonate + Oxygen + NADPH + H+ <=> 8,9-EET + NADP+ + H2O (R07051, EC 1.14.14.1). Catalysed by cytochrome P450 family 2 subfamily J: 140736994.
  Arachidonate <=> 5,6-EET. Arachidonate + Oxygen + NADPH + H+ <=> 5,6-EET + NADP+ + H2O (R07052, EC 1.14.14.1). Catalysed by cytochrome P450 family 2 subfamily J: 140736994.
  Prostaglandin H2 <=> Prostaglandin I2 (R02267, EC 5.3.99.4). Catalysed by prostacyclin synthase: ptgis (140736056).
  Prostaglandin D2 <=> Prostaglandin H2. Prostaglandin H2 <=> Prostaglandin D2 (R02266, EC 5.3.99.2). Catalysed by prostaglandin-H2 D-isomerase / glutathione transferase: 140726281.
  Nicotinamide-beta-riboside <=> Nicotinamide. Nicotinamide-beta-riboside + Orthophosphate <=> Nicotinamide + alpha-D-Ribose 1-phosphate (R02294, EC 2.4.2.1). Catalysed by purine-nucleoside phosphorylase: 140716476, pnp4a.
  Nicotinamide-beta-riboside <=> Nicotinamide D-ribonucleotide. Nicotinamide D-ribonucleotide + H2O <=> Nicotinamide-beta-riboside + Orthophosphate (R02323, EC 3.1.3.5). Catalysed by 5'-nucleotidase: 140729559, 140733538, 140735330.
  Nicotinamide D-ribonucleotide <=> NAD+. NAD+ + H2O <=> AMP + Nicotinamide D-ribonucleotide (R00103, EC 3.6.1.22). Catalysed by NAD+ diphosphatase: nudt13, nudt12.
  Nicotinamide D-ribonucleotide <=> NAD+. ATP + Nicotinamide D-ribonucleotide <=> Diphosphate + NAD+ (R00137, EC 2.7.7.1, 2.7.7.18). Catalysed by nicotinamide mononucleotide adenylyltransferase: nmnat1, nmnat2.
  Nicotinamide D-ribonucleotide <=> Nicotinamide. Nicotinamide D-ribonucleotide + Diphosphate <=> Nicotinamide + 5-Phospho-alpha-D-ribose 1-diphosphate (R01271, EC 2.4.2.12). Catalysed by nicotinamide phosphoribosyltransferase: nampt1 (140734708), nampt2 (140742153).
  Nicotinamide-beta-riboside <=> Nicotinamide D-ribonucleotide. ATP + Nicotinamide-beta-riboside <=> ADP + Nicotinamide D-ribonucleotide (R02324, EC 2.7.1.22). Catalysed by nicotinamide/nicotinate riboside kinase: mibp, 140740646.
  Bilirubin <=> Biliverdin. Bilirubin + NAD+ <=> Biliverdin + NADH + H+ (R02391, EC 1.3.1.24). Catalysed by biliverdin reductase: blvra (140732161).
  Bilirubin <=> Biliverdin. Bilirubin + NADP+ <=> Biliverdin + NADPH + H+ (R02393, EC 1.3.1.24). Catalysed by biliverdin reductase: blvra.
  Cysteamine <=> Hypotaurine. Cysteamine + Oxygen <=> Hypotaurine (R02467, EC 1.13.11.19). Catalysed by cysteamine dioxygenase: adoa (140715285).
  Deoxyuridine <=> dUMP. ATP + Deoxyuridine <=> ADP + dUMP (R02099, EC 2.7.1.21). Catalysed by thymidine kinase: tk1, tk2.
  Deoxyuridine <=> dUMP. dUMP + H2O <=> Deoxyuridine + Orthophosphate (R02102, EC 3.1.3.5, 3.1.3.89). Catalysed by 5'-nucleotidase: 140729559, 140733538, 140735330; 5'-deoxynucleotidase: hddc2.
  Deoxyuridine <=> Uracil. Deoxyuridine + Orthophosphate <=> Uracil + 2-Deoxy-D-ribose 1-phosphate (R02484, EC 2.4.2.3, 2.4.2.4, 2.4.2.1). Catalysed by uridine phosphorylase: 140713684, upp2; thymidine phosphorylase: tymp; purine-nucleoside phosphorylase: 140716476, pnp4a.
  (R)-S-Lactoylglutathione <=> Methylglyoxal. (R)-S-Lactoylglutathione <=> Glutathione + Methylglyoxal (R02530, EC 4.4.1.5). Catalysed by lactoylglutathione lyase: glo1 (140733190).
  Prostaglandin E2 <=> Prostaglandin H2. Prostaglandin H2 <=> Prostaglandin E2 (R02265, EC 5.3.99.3). Catalysed by microsomal prostaglandin-E synthase 2: ptgesl (140731101); cytosolic prostaglandin-E synthase: 140741099.
  N-Trimethyl-2-aminoethylphosphonate <=> CMP-N-trimethyl-2-aminoethylphosphonate. CTP + N-Trimethyl-2-aminoethylphosphonate <=> Diphosphate + CMP-N-trimethyl-2-aminoethylphosphonate (R02590, EC 2.7.7.15). Catalysed by choline-phosphate cytidylyltransferase: 140725785, pcyt1ba.
  CMP-N-trimethyl-2-aminoethylphosphonate <=> Diacylglyceryl-N-trimethyl-2-aminoethylphosphonate. CMP-N-trimethyl-2-aminoethylphosphonate + 1,2-Diacyl-sn-glycerol <=> CMP + Diacylglyceryl-N-trimethyl-2-aminoethylphosphonate (R04922, EC 2.7.8.2). Catalysed by diacylglycerol cholinephosphotransferase: chpt1; choline/ethanolamine phosphotransferase: 140717084.
  beta-D-Fructose 2,6-bisphosphate <=> beta-D-Fructose 6-phosphate. beta-D-Fructose 2,6-bisphosphate + H2O <=> beta-D-Fructose 6-phosphate + Orthophosphate (R02731, EC 3.1.3.46). Catalysed by 6-phosphofructo-2-kinase / fructose-2,6-biphosphatase 3: pfkfb3 (140738757); fructose-2,6-bisphosphatase: 140738679.
  beta-D-Fructose 6-phosphate <=> alpha-D-Glucose 6-phosphate. alpha-D-Glucose 6-phosphate <=> beta-D-Fructose 6-phosphate (R02740, EC 5.3.1.9). Catalysed by glucose-6-phosphate isomerase: gpib.
  2-Deoxy-D-ribose 1-phosphate <=> 2-Deoxy-D-ribose 5-phosphate (R02749, EC 5.4.2.7). Catalysed by phosphoglucomutase / phosphopentomutase: pgm2.
  2-Deoxy-D-ribose 5-phosphate <=> D-Glyceraldehyde 3-phosphate. 2-Deoxy-D-ribose 5-phosphate <=> D-Glyceraldehyde 3-phosphate + Acetaldehyde (R01066, EC 4.1.2.4). Catalysed by deoxyribose-phosphate aldolase: dera (140738621).
  2-Deoxy-D-ribose 5-phosphate <=> Deoxyribose. 2-Deoxy-D-ribose 5-phosphate + ADP <=> Deoxyribose + ATP (R02750, EC 2.7.1.15). Catalysed by ribokinase: rbks.
  (3R)-3-Hydroxyacyl-[acyl-carrier protein] <=> trans-2,3-Dehydroacyl-[acyl-carrier protein]. (3R)-3-Hydroxyacyl-[acyl-carrier protein] <=> trans-2,3-Dehydroacyl-[acyl-carrier protein] + H2O (R10208, EC 4.2.1.-). Catalysed by 3-hydroxyacyl-thioester dehydratase, animal type: rpp14.
  P1,P4-Bis(5'-xanthosyl) tetraphosphate <=> XTP. P1,P4-Bis(5'-xanthosyl) tetraphosphate + H2O <=> XTP + Xanthosine 5'-phosphate (R02805, EC 3.6.1.17). Catalysed by bis(5'-nucleosidyl)-tetraphosphatase: nudt2.
  XTP <=> Xanthosine 5'-phosphate. XTP + H2O <=> Xanthosine 5'-phosphate + Diphosphate (R02720, EC 3.6.1.66). Catalysed by XTP/dITP diphosphohydrolase: itpa.
  21-Deoxycortisol <=> Cortisol. 21-Deoxycortisol + [Reduced NADPH---hemoprotein reductase] + Oxygen <=> Cortisol + [Oxidized NADPH---hemoprotein reductase] + H2O (R02838, EC 1.14.14.16). Catalysed by steroid 21-monooxygenase: cyp21a2.
  5-Hydroxyindoleacetaldehyde <=> Serotonin. Serotonin + H2O + Oxygen <=> 5-Hydroxyindoleacetaldehyde + Ammonia + Hydrogen peroxide (R02908, EC 1.4.3.4). Catalysed by monoamine oxidase: maoa, 140734072.
  Leukotriene B4 <=> Leukotriene A4. Leukotriene A4 + H2O <=> Leukotriene B4 (R03057, EC 3.3.2.6). Catalysed by leukotriene-A4 hydrolase: lta4h (140738527).
  Leukotriene A4 <=> 5(S)-HPETE. 5(S)-HPETE <=> Leukotriene A4 + H2O (R03058, EC 1.13.11.34). Catalysed by arachidonate 5-lipoxygenase: 140729360.
  5(S)-HPETE <=> Arachidonate. Arachidonate + Oxygen <=> 5(S)-HPETE (R01595, EC 1.13.11.34). Catalysed by arachidonate 5-lipoxygenase: 140729360.
  5(S)-HPETE <=> 5(S)-HETE. 2 Glutathione + 5(S)-HPETE <=> Glutathione disulfide + 5(S)-HETE + H2O (R07034, EC 1.11.1.12). Catalysed by phospholipid-hydroperoxide glutathione peroxidase: 140739760.
  Leukotriene C4 <=> Leukotriene A4. Leukotriene A4 + Glutathione <=> Leukotriene C4 (R03059, EC 4.4.1.20). Catalysed by leukotriene-C4 synthase: ltc4s (140739117).
  N-Formyl-L-aspartate <=> L-Aspartate. N-Formyl-L-aspartate + H2O <=> Formate + L-Aspartate (R00526, EC 3.5.1.15). Catalysed by aspartoacylase: aspa.
  4-Trimethylammoniobutanal <=> 4-Trimethylammoniobutanoate. 4-Trimethylammoniobutanal + NAD+ + H2O <=> 4-Trimethylammoniobutanoate + NADH + H+ (R03283, EC 1.2.1.3, 1.2.1.47). Catalysed by aldehyde dehydrogenase (NAD+): 140731621; aldehyde dehydrogenase family 9 member A1: 140737235; aldehyde dehydrogenase family 7 member A1: aldh7a1.
  4-Trimethylammoniobutanoate <=> Carnitine. 4-Trimethylammoniobutanoate + 2-Oxoglutarate + Oxygen <=> Carnitine + Succinate + CO2 (R02397, EC 1.14.11.1). Catalysed by gamma-butyrobetaine dioxygenase: bbox1 (140729663).
  Pseudouridine <=> Pseudouridine 5'-phosphate. ATP + Pseudouridine <=> ADP + Pseudouridine 5'-phosphate (R03315, EC 2.7.1.83). Catalysed by pseudouridylate synthase / pseudouridine kinase: 140734790.
  D-myo-Inositol 1,3-bisphosphate <=> Inositol 1-phosphate. D-myo-Inositol 1,3-bisphosphate + H2O <=> Inositol 1-phosphate + Orthophosphate (R03330, EC 3.1.3.64). Catalysed by myotubularin: 140734181.
  Protein lysine <=> Procollagen 5-hydroxy-L-lysine. Protein lysine + 2-Oxoglutarate + Oxygen <=> Procollagen 5-hydroxy-L-lysine + Succinate + CO2 (R03376, EC 1.14.11.4). Catalysed by procollagen-lysine,2-oxoglutarate 5-dioxygenase 1: plod1a (140718364); procollagen-lysine,2-oxoglutarate 5-dioxygenase 2: plod2 (140725706); lysyl hydroxylase/galactosyltransferase/glucosyltransferase: 140729257.
  Procollagen 5-hydroxy-L-lysine <=> 5-(D-Galactosyloxy)-L-lysine-procollagen. UDP-alpha-D-galactose + Procollagen 5-hydroxy-L-lysine <=> UDP + 5-(D-Galactosyloxy)-L-lysine-procollagen (R03380, EC 2.4.1.50). Catalysed by collagen beta-1,O-galactosyltransferase: cercam (140731256), 140737264, colgalt1b (140740203); lysyl hydroxylase/galactosyltransferase/glucosyltransferase: 140729257.
  5-Phosphooxy-L-lysine <=> L-2-Aminoadipate 6-semialdehyde. 5-Phosphooxy-L-lysine + H2O <=> L-2-Aminoadipate 6-semialdehyde + Ammonia + Orthophosphate (R10270, EC 4.2.3.134). Catalysed by 5-phosphonooxy-L-lysine phospho-lyase: 140739320.
  1-(1-Alkenyl)-sn-glycero-3-phosphoethanolamine <=> sn-Glycero-3-phosphoethanolamine. 1-(1-Alkenyl)-sn-glycero-3-phosphoethanolamine + H2O <=> Aldehyde + sn-Glycero-3-phosphoethanolamine (R03415, EC 3.3.2.2). Catalysed by alkenylglycerophosphocholine hydrolase: tmem86a (140729525).
  N6,N6,N6-Trimethyl-L-lysine <=> (3S)-3-Hydroxy-N6,N6,N6-trimethyl-L-lysine. N6,N6,N6-Trimethyl-L-lysine + 2-Oxoglutarate + Oxygen <=> (3S)-3-Hydroxy-N6,N6,N6-trimethyl-L-lysine + Succinate + CO2 (R03451, EC 1.14.11.8). Catalysed by trimethyllysine dioxygenase: tmlhe (140734415).
  1D-myo-Inositol 3,4,5,6-tetrakisphosphate <=> 1D-myo-Inositol 1,3,4,5,6-pentakisphosphate. ATP + 1D-myo-Inositol 3,4,5,6-tetrakisphosphate <=> ADP + 1D-myo-Inositol 1,3,4,5,6-pentakisphosphate (R03479, EC 2.7.1.134). Catalysed by inositol-1,3,4-trisphosphate 5/6-kinase / inositol-tetrakisphosphate 1-kinase: itpk1a, 140737390.
  Phylloquinone <=> Vitamin K1 epoxide. Phylloquinone + Oxidized dithiothreitol + H2O <=> Vitamin K1 epoxide + Dithiothreitol (R03511, EC 1.17.4.4). Catalysed by vitamin-K-epoxide reductase (warfarin-sensitive): 140719048, vkorc1l1 (140731769).
  Vitamin K1 epoxide <=> Phylloquinol. Gla protein + Vitamin K1 epoxide + H2O <=> Gla protein precursor + Phylloquinol + CO2 + Oxygen (R05144, EC 4.1.1.90). Catalysed by vitamin K-dependent gamma-carboxylase: ggcx (140735519).
  2-Hydroxyglutarate <=> 2-Oxoglutarate. 2-Hydroxyglutarate + FAD <=> 2-Oxoglutarate + FADH2 (R03534, EC 1.1.99.2). Catalysed by 2-hydroxyglutarate dehydrogenase: l2hgdh (140724951).
  Carbamate <=> Carbamoyl phosphate. ATP + Carbamate <=> ADP + Carbamoyl phosphate (R01395, EC 6.3.5.5). Catalysed by carbamoyl-phosphate synthase / aspartate carbamoyltransferase / dihydroorotase: cad.
  L-Selenocysteine <=> L-Alanine + Hydrogen selenide. L-Selenocysteine + Reduced acceptor <=> Hydrogen selenide + L-Alanine + Acceptor (R03599, EC 4.4.1.16). Catalysed by selenocysteine lyase: scly (140725348).
  Hydrogen selenide <=> Selenophosphoric acid. ATP + Hydrogen selenide + H2O <=> AMP + Selenophosphoric acid + Orthophosphate (R03595, EC 2.7.9.3). Catalysed by selenide, water dikinase: 140716053, sephs1 (140738720).
  Selenophosphoric acid <=> L-Selenocysteinyl-tRNA(Sec). O-Phosphoseryl-tRNA(Sec) + Selenophosphoric acid + H2O <=> L-Selenocysteinyl-tRNA(Sec) + 2 Orthophosphate (R08224, EC 2.9.1.2). Catalysed by O-phospho-L-seryl-tRNASec:L-selenocysteinyl-tRNA synthase: sepsecs (140737980).
  Linoleate <=> Phosphatidylcholine. Phosphatidylcholine + H2O <=> 1-Acyl-sn-glycero-3-phosphocholine + Linoleate (R07064, EC 3.1.1.4). Catalysed by secretory phospholipase A2: 140738248; phospholipase B1, membrane-associated: plb1; cytosolic phospholipase A2: 140737090; calcium-independent phospholipase A2: pla2g6.
  Glutaminyl-tRNA <=> L-Glutamine. ATP + L-Glutamine + tRNA(Gln) <=> AMP + Diphosphate + Glutaminyl-tRNA (R03652, EC 6.1.1.18). Catalysed by glutaminyl-tRNA synthetase: qars1 (140741686).
  L-Dopachrome <=> 5,6-Dihydroxyindole-2-carboxylate (R03673, EC 5.3.3.12). Catalysed by dopachrome tautomerase: dct (140715290).
  5,6-Dihydroxyindole-2-carboxylate <=> 5,6-Indolequinone-2-carboxylic acid. 2 5,6-Dihydroxyindole-2-carboxylate + Oxygen <=> 2 5,6-Indolequinone-2-carboxylic acid + 2 H2O (R08965, EC 1.14.18.-). Catalysed by tyrosinase-related protein 1: tyrp1a (140729078).
  5,6-Dihydroxyindole <=> Indole-5,6-quinone. 2 5,6-Dihydroxyindole + Oxygen <=> 2 Indole-5,6-quinone + 2 H2O (R04884, EC 1.14.18.1). Catalysed by tyrosinase: 140718988, tyr.
  Aminoacetone <=> Methylglyoxal. Aminoacetone + H2O + Oxygen <=> Methylglyoxal + Ammonia + Hydrogen peroxide (R02529, EC 1.4.3.21, 1.4.3.4). Catalysed by monoamine oxidase: maoa, 140734072; primary-amine oxidase: 140741370.
  Linoleoyl-CoA <=> gamma-Linolenoyl-CoA. Linoleoyl-CoA + 2 Ferrocytochrome b5 + Oxygen + 2 H+ <=> gamma-Linolenoyl-CoA + 2 Ferricytochrome b5 + 2 H2O (R03814, EC 1.14.19.3). Catalysed by acyl-CoA 6-desaturase (Delta-6 desaturase): 140729523.
  Tryparedoxin <=> Tryparedoxin disulfide. 2'-Deoxyribonucleoside diphosphate + Tryparedoxin disulfide + H2O <=> Ribonucleoside diphosphate + Tryparedoxin (R08363, EC 1.17.4.1). Catalysed by ribonucleoside-diphosphate reductase subunit M1: rrm1; ribonucleoside-diphosphate reductase subunit M2: rrm2.
  Protein lysine <=> Protein N6-methyl-L-lysine. Protein lysine + S-Adenosyl-L-methionine <=> Protein N6-methyl-L-lysine + S-Adenosyl-L-homocysteine (R03875, EC 2.1.1.354, 2.1.1.355, 2.1.1.356, 2.1.1.357, 2.1.1.359, 2.1.1.360, 2.1.1.361, 2.1.1.364, 2.1.1.367, 2.1.1.370, 2.1.1.371, 2.1.1.60). Catalysed by [histone H3]-lysine9 N-methyltransferase (ecotropic virus integration site 1 protein): mecom (140725652); [histone H3]-lysine4 N-trimethyltransferase ASH1L: ash1l (140735759); [histone H3]-lysine4 N-trimethyltransferase MLL1: kmt2a (140716897); [histone H3]-lysine4 N-trimethyltransferase MLL3: kmt2ca (140732375); [histone H3]-lysine4 N-trimethyltransferase MLL5: kmt2e (140738805); [histone H3]-lysine9 N-trimethyltransferase SUV39H: 140738726; [histone H3]-lysine4 N-trimethyltransferase SETD1: setd1ba (140738366); [histone H3]-lysine36 N-trimethyltransferase: setd2 (140729481); [histone H3]-lysine36 N-dimethyltransferase NSD2: nsd2 (140726207); [histone H3]-lysine4 N-dimethyltransferase / [histone H3]-lysine27 N-dimethyltransferase: nsd3 (140734190); [histone H3]-lysine4/36 N-trimethyltransferase SMYD: smyd1b (140726155), smyd3 (140730271), 140730442; [histone H3]-lysine79 N-trimethyltransferase: dot1l (140739734); [histone H4]-lysine20 N-methyltransferase SETD8: kmt5aa (140730928); [histone H3]-lysine27 N-trimethyltransferase EZH2: ezh2 (140732151); [histone H3]-lysine4 N-methyltransferase: setd7 (140726398); [histone H3]-lysine9 N-trimethyltransferase PRDM2: 140718271; [histone H3]-lysine36 N-dimethyltransferase SETMAR: setmar (140741911); [histone H3]-lysine4 N-trimethyltransferase MLL4: kmt2bb (140732824); [histone H3]-lysine36 N-dimethyltransferase NSD1: nsd1a (140739449); calmodulin-lysine N-methyltransferase: camkmt (140730360); [histone H4]-lysine20 N-methyltransferase PRDM6: prdm6 (140740336); [histone H3]-lysine4 N-trimethyltransferase PRDM7/9: 140728113; [histone H3]-lysine9 N-methyltransferase: prdm16 (140718419).
  Protein N6-methyl-L-lysine <=> Protein N6,N6-dimethyl-L-lysine. S-Adenosyl-L-methionine + Protein N6-methyl-L-lysine <=> S-Adenosyl-L-homocysteine + Protein N6,N6-dimethyl-L-lysine (R04866, EC 2.1.1.354, 2.1.1.355, 2.1.1.356, 2.1.1.357, 2.1.1.359, 2.1.1.360, 2.1.1.362, 2.1.1.370, 2.1.1.371, 2.1.1.60). Catalysed by [histone H3]-lysine4 N-trimethyltransferase ASH1L: ash1l; [histone H3]-lysine4 N-trimethyltransferase MLL1: kmt2a; [histone H3]-lysine4 N-trimethyltransferase MLL3: kmt2ca; [histone H3]-lysine4 N-trimethyltransferase MLL5: kmt2e; [histone H3]-lysine9 N-trimethyltransferase SUV39H: 140738726; [histone H3]-lysine4 N-trimethyltransferase SETD1: setd1ba; [histone H3]-lysine36 N-trimethyltransferase: setd2; [histone H3]-lysine36 N-dimethyltransferase NSD2: nsd2; [histone H3]-lysine4 N-dimethyltransferase / [histone H3]-lysine27 N-dimethyltransferase: nsd3; [histone H3]-lysine4/36 N-trimethyltransferase SMYD: smyd1b, smyd3, 140730442; [histone H3]-lysine79 N-trimethyltransferase: dot1l; [histone H4]-N-methyl-L-lysine20 N-methyltransferase: 140719230, kmt5b (140729624); [histone H3]-lysine27 N-trimethyltransferase EZH2: ezh2; [histone H3]-lysine9 N-trimethyltransferase PRDM2: 140718271; [histone H3]-lysine36 N-dimethyltransferase SETMAR: setmar; [histone H3]-lysine4 N-trimethyltransferase MLL4: kmt2bb; [histone H3]-lysine36 N-dimethyltransferase NSD1: nsd1a; calmodulin-lysine N-methyltransferase: camkmt; [histone H3]-lysine4 N-trimethyltransferase PRDM7/9: 140728113.
  Protein N6,N6-dimethyl-L-lysine <=> Protein N6,N6,N6-trimethyl-L-lysine. S-Adenosyl-L-methionine + Protein N6,N6-dimethyl-L-lysine <=> S-Adenosyl-L-homocysteine + Protein N6,N6,N6-trimethyl-L-lysine (R04867, EC 2.1.1.354, 2.1.1.355, 2.1.1.356, 2.1.1.359, 2.1.1.360, 2.1.1.366, 2.1.1.60). Catalysed by [histone H3]-lysine4 N-trimethyltransferase ASH1L: ash1l; [histone H3]-lysine4 N-trimethyltransferase MLL1: kmt2a; [histone H3]-lysine4 N-trimethyltransferase MLL3: kmt2ca; [histone H3]-lysine4 N-trimethyltransferase MLL5: kmt2e; [histone H3]-lysine9 N-trimethyltransferase SUV39H: 140738726; [histone H3]-N6,N6-dimethyl-lysine9 N-methyltransferase: setdb1b (140735798); [histone H3]-lysine4 N-trimethyltransferase SETD1: setd1ba; [histone H3]-lysine36 N-trimethyltransferase: setd2; [histone H3]-lysine36 N-dimethyltransferase NSD2: nsd2; [histone H3]-lysine4 N-dimethyltransferase / [histone H3]-lysine27 N-dimethyltransferase: nsd3; [histone H3]-lysine4/36 N-trimethyltransferase SMYD: smyd1b, smyd3, 140730442; [histone H3]-lysine79 N-trimethyltransferase: dot1l; [histone H3]-lysine27 N-trimethyltransferase EZH2: ezh2; [histone H3]-lysine9 N-trimethyltransferase PRDM2: 140718271; [histone H3]-lysine4 N-trimethyltransferase MLL4: kmt2bb; [histone H3]-lysine36 N-dimethyltransferase NSD1: nsd1a; calmodulin-lysine N-methyltransferase: camkmt; [histone H3]-lysine4 N-trimethyltransferase PRDM7/9: 140728113.
  Glutaminyl-tRNA <=> L-Glutamyl-tRNA(Gln). Glutaminyl-tRNA + L-Glutamate + Orthophosphate + ADP <=> L-Glutamyl-tRNA(Gln) + L-Glutamine + ATP + H2O (R03905, EC 6.3.5.7). Catalysed by aspartyl-tRNA(Asn)/glutamyl-tRNA(Gln) amidotransferase subunit A: qrsl1 (140733049); aspartyl-tRNA(Asn)/glutamyl-tRNA(Gln) amidotransferase subunit B: gatb (140726471).
  Chondroitin <=> Dermatan (R04104, EC 5.1.3.19). Catalysed by chondroitin-glucuronate 5-epimerase: 140728145, dse (140733727).
  3-Hydroxyisovaleryl-CoA <=> 3-Methylcrotonyl-CoA. 3-Hydroxyisovaleryl-CoA <=> 3-Methylcrotonyl-CoA + H2O (R04137, EC 4.2.1.17). Catalysed by enoyl-CoA hydratase: echs1; enoyl-CoA hydratase / long-chain 3-hydroxyacyl-CoA dehydrogenase: 140733581.
  2-Acyl-1-alkyl-sn-glycero-3-phosphate <=> 1-Alkyl-2-acylglycerol. 2-Acyl-1-alkyl-sn-glycero-3-phosphate + H2O <=> 1-Alkyl-2-acylglycerol + Orthophosphate (R04162, EC 3.1.3.4). Catalysed by phospholipid phosphatase: plpp3, plpp1a, 140739782.
  Globoside <=> alpha-D-Galactosyl-(1->4)-beta-D-galactosyl-(1->4)-beta-D-glucosyl-(1<->1)-ceramide. alpha-D-Galactosyl-(1->4)-beta-D-galactosyl-(1->4)-beta-D-glucosyl-(1<->1)-ceramide + N-Acetyl-D-galactosamine <=> Globoside + H2O (R04184, EC 3.2.1.52). Catalysed by hexosaminidase: hexb.
  alpha-D-Galactosyl-(1->4)-beta-D-galactosyl-(1->4)-beta-D-glucosyl-(1<->1)-ceramide <=> Lactosylceramide. alpha-D-Galactosyl-(1->4)-beta-D-galactosyl-(1->4)-beta-D-glucosyl-(1<->1)-ceramide + H2O <=> D-Galactose + Lactosylceramide (R03618, EC 3.2.1.22). Catalysed by alpha-galactosidase: gla.
  (2S,3S)-3-Hydroxy-2-methylbutanoyl-CoA <=> 2-Methylacetoacetyl-CoA. (2S,3S)-3-Hydroxy-2-methylbutanoyl-CoA + NAD+ <=> 2-Methylacetoacetyl-CoA + NADH + H+ (R04203, EC 1.1.1.178, 1.1.1.35). Catalysed by 3-hydroxyacyl-CoA dehydrogenase: hadh; 3-hydroxyacyl-CoA dehydrogenase / 3-hydroxy-2-methylbutyryl-CoA dehydrogenase: hsd17b10 (140715827).
  (2S,3S)-3-Hydroxy-2-methylbutanoyl-CoA <=> 2-Methylbut-2-enoyl-CoA. (2S,3S)-3-Hydroxy-2-methylbutanoyl-CoA <=> 2-Methylbut-2-enoyl-CoA + H2O (R04204, EC 4.2.1.17). Catalysed by enoyl-CoA hydratase: echs1; enoyl-CoA hydratase / long-chain 3-hydroxyacyl-CoA dehydrogenase: 140733581.
  2-Methylbut-2-enoyl-CoA <=> (S)-2-Methylbutanoyl-CoA. (S)-2-Methylbutanoyl-CoA + Acceptor <=> 2-Methylbut-2-enoyl-CoA + Reduced acceptor (R03172, EC 1.3.8.1, 1.3.8.5, 1.3.8.7). Catalysed by butyryl-CoA dehydrogenase: acads; acyl-CoA dehydrogenase: acadm; short-chain 2-methylacyl-CoA dehydrogenase: acadsb.
  2-Aminoethylphosphonate <=> CMP-2-aminoethylphosphonate. CTP + 2-Aminoethylphosphonate <=> Diphosphate + CMP-2-aminoethylphosphonate (R04247, EC 2.7.7.14). Catalysed by ethanolamine-phosphate cytidylyltransferase: pcyt2.
  CMP-2-aminoethylphosphonate <=> Diacylglyceryl-2-aminoethylphosphonate. CMP-2-aminoethylphosphonate + 1,2-Diacyl-sn-glycerol <=> CMP + Diacylglyceryl-2-aminoethylphosphonate (R04920, EC 2.7.8.1). Catalysed by ethanolaminephosphotransferase: selenoi; choline/ethanolamine phosphotransferase: 140717084.
  trans-3-Hydroxy-L-proline <=> 1-Pyrroline-2-carboxylate. trans-3-Hydroxy-L-proline <=> 1-Pyrroline-2-carboxylate + H2O (R04374, EC 4.2.1.77). Catalysed by trans-L-3-hydroxyproline dehydratase: l3hypdh (140725018).
  O-1-Alk-1-enyl-2-acyl-sn-glycero-3-phosphoethanolamine <=> 1-Alkenyl-2-acylglycerol. O-1-Alk-1-enyl-2-acyl-sn-glycero-3-phosphoethanolamine + CMP <=> 1-Alkenyl-2-acylglycerol + CDP-ethanolamine (R07384, EC 2.7.8.1). Catalysed by ethanolaminephosphotransferase: selenoi; choline/ethanolamine phosphotransferase: 140717084.
  O-1-Alk-1-enyl-2-acyl-sn-glycero-3-phosphoethanolamine <=> 2-Acyl-1-(1-alkenyl)-sn-glycero-3-phosphate. O-1-Alk-1-enyl-2-acyl-sn-glycero-3-phosphoethanolamine + H2O <=> 2-Acyl-1-(1-alkenyl)-sn-glycero-3-phosphate + Ethanolamine (R07385, EC 3.1.4.4). Catalysed by phospholipase D3/4: pld7.
  Phosphatidylinositol-3,4,5-trisphosphate <=> 1-Phosphatidyl-D-myo-inositol 4,5-bisphosphate. Phosphatidylinositol-3,4,5-trisphosphate + H2O <=> 1-Phosphatidyl-D-myo-inositol 4,5-bisphosphate + Orthophosphate (R04513, EC 3.1.3.67). Catalysed by phosphatidylinositol-3,4,5-trisphosphate 3-phosphatase and dual-specificity protein phosphatase PTEN: 140715319.
  Phosphatidylinositol-3,4,5-trisphosphate <=> 1-Phosphatidyl-D-myo-inositol 4,5-bisphosphate. ATP + 1-Phosphatidyl-D-myo-inositol 4,5-bisphosphate <=> ADP + Phosphatidylinositol-3,4,5-trisphosphate (R04545, EC 2.7.1.153). Catalysed by phosphatidylinositol-4,5-bisphosphate 3-kinase catalytic subunit alpha/beta/delta: pik3cd (140718455), pik3cb (140725452), 140729246; phosphatidylinositol-4,5-bisphosphate 3-kinase catalytic subunit gamma: pik3cg (140714960).
  D-Galactosyl-N-acetyl-D-galactosaminyl-(N-acetylneuraminyl)-D-galactosyl-D-glucosylceramide <=> N-Acetyl-D-galactosaminyl-(N-acetylneuraminyl)-D-galactosyl-D-glucosylceramide. D-Galactosyl-N-acetyl-D-galactosaminyl-(N-acetylneuraminyl)-D-galactosyl-D-glucosylceramide + H2O <=> N-Acetyl-D-galactosaminyl-(N-acetylneuraminyl)-D-galactosyl-D-glucosylceramide + D-Galactose (R04633, EC 3.2.1.23). Catalysed by beta-galactosidase: glb1.
  N-Acetyl-D-galactosaminyl-(N-acetylneuraminyl)-D-galactosyl-D-glucosylceramide <=> GM3. N-Acetyl-D-galactosaminyl-(N-acetylneuraminyl)-D-galactosyl-D-glucosylceramide + H2O <=> GM3 + N-Acetyl-D-galactosamine (R04586, EC 3.2.1.52). Catalysed by hexosaminidase: hexb.
  GM3 <=> Lactosylceramide. Lactosylceramide + N-Acetylneuraminate <=> GM3 + H2O (R03491, EC 3.2.1.18). Catalysed by sialidase-1: neu1; sialidase-2/3/4: 140738334.
  17alpha,21-Dihydroxy-5beta-pregnane-3,11,20-trione <=> Cortisone. 17alpha,21-Dihydroxy-5beta-pregnane-3,11,20-trione + NADP+ <=> Cortisone + NADPH + H+ (R02893, EC 1.3.1.3). Catalysed by 3-oxo-5-beta-steroid 4-dehydrogenase: 140734662.
  Dihydrocortisol <=> Cortisol. Dihydrocortisol + NADP+ <=> Cortisol + NADPH + H+ (R02841, EC 1.3.1.3). Catalysed by 3-oxo-5-beta-steroid 4-dehydrogenase: 140734662.
